Organism: Homo sapiens
Category: Metabolic

## Description
A triglyceride (TG, triacylglycerol, TAG, or triacylglyceride) is an ester derived from glycerol and three fatty acids. Triglycerides are the main constituents of body fat in humans and other animals, as well as vegetable fat. They are also present in the blood to enable the bidirectional transference of adipose fat and blood glucose from the liver, and are a major component of human skin oils. (Wikipedia) De novo biosynthesis of triglycerides is also known as the phosphatidic acid pathway, and it is mainly associated with the liver and adipose tissue. All membrane-localized enzymes are coloured dark green in the image. First, dihydroxyacetone phosphate (or glycerone phosphate) from glycolysis is used by the cytosolic enzyme glycerol-3-phosphate dehydrogenase [NAD(+)] to synthesize sn-glycerol 3-phosphate. Second, the mitochondrial outer membrane enzyme glycerol-3-phosphate acyltransferase esterifies an acyl-group to the sn-1 position of sn-glycerol 3-phosphate to form 1-acyl-sn-glycerol 3-phosphate (lysophosphatidic acid or LPA). The next three steps are localized to the endoplasmic reticulum membrane. The enzyme 1-acyl-sn-glycerol-3-phosphate acyltransferase converts LPA into phosphatidic acid (1,2-diacyl-sn-glycerol 3-phosphate) by esterifying an acyl-group to the sn-2 position of the glycerol backbone. Next, magnesium-dependent phosphatidate phosphatase catalyzes the conversion of phosphatidic acid into diacylglycerol. Last, the enzyme diacylglycerol O-acyltransferase synthesizes triacylglycerol from diacylglycerol and a fatty acyl-CoA.

## Reactions and transport
1. NADH + Dihydroxyacetone phosphate + Hydrogen Ion => NAD + Glycerol 3-phosphate; catalyst: Glycerol-3-phosphate dehydrogenase [NAD(+)], cytoplasmic (GPD1)
2. Glycerol 3-phosphate + cis-Vaccenoyl-CoA => Coenzyme A + LPA(18:1(11Z)/0:0); catalyst: Glycerol-3-phosphate acyltransferase 1, mitochondrial (GPAM)
3. Linoleoyl-CoA + LPA(18:1(11Z)/0:0) => Coenzyme A + PA(18:1(11Z)/18:2(9Z,12Z)); catalyst: 1-acyl-sn-glycerol-3-phosphate acyltransferase alpha (AGPAT1)
4. Water + PA(18:1(11Z)/18:2(9Z,12Z)) => DG(18:1(11Z)/18:2(9Z,12Z)/0:0) + Phosphate; catalyst: Phosphatidate phosphatase LPIN1 (LPIN1)
5. DG(18:1(11Z)/18:2(9Z,12Z)/0:0) + cis-Vaccenoyl-CoA => Coenzyme A + TG(18:1(11Z)/18:2(9Z,12Z)/18:1(11Z)); catalyst: Diacylglycerol O-acyltransferase 1 (DGAT1)

## Linked pathways
Glycolysis via Dihydroxyacetone phosphate

## Proteins
Glycerol-3-phosphate acyltransferase 1, mitochondrial (GPAM, Q9HCL2); Glycerol-3-phosphate dehydrogenase [NAD(+)], cytoplasmic (GPD1, P21695); 1-acyl-sn-glycerol-3-phosphate acyltransferase alpha (AGPAT1, Q99943); Diacylglycerol O-acyltransferase 1 (DGAT1, O75907); Phosphatidate phosphatase LPIN1 (LPIN1, Q14693)

## Metabolites
Coenzyme A; DG(18:1(11Z)/18:2(9Z,12Z)/0:0); Dihydroxyacetone phosphate; Glycerol 3-phosphate; Hydrogen Ion; LPA(18:1(11Z)/0:0); Linoleoyl-CoA; NAD; NADH; PA(18:1(11Z)/18:2(9Z,12Z)); Phosphate; TG(18:1(11Z)/18:2(9Z,12Z)/18:1(11Z)); Water; cis-Vaccenoyl-CoA

## References
PMID 18238778, PMID 21873652, PMID 16214399, PMID 8944226, PMID 24549054, PMID 7772607, PMID 14702039, PMID 17974005

Pathway: De Novo Triacylglycerol Biosynthesis TG(18:1(11Z)/18:2(9Z,12Z)/18:1(11Z)) (SMP0021921, PW022796)